A KEGG organism pathway
Organism: Vibrio anguillarum 775 (Prokaryotes > Bacteria > other Gammaproteobacteria > Vibrio)
The steps and any description are KEGG's general ones. This genome's genes are matched to them by orthology.

Reactions:
L-Alanine <=> D-Alanine (R00401, EC 5.1.1.1). Catalysed by alanine racemase: VAA_01439, VAA_00263.
D-Alanine => D-Alanyl-D-alanine. ATP + 2 D-Alanine <=> ADP + Orthophosphate + D-Alanyl-D-alanine (R01150, EC 6.3.2.4). Catalysed by D-alanine-D-alanine ligase: VAA_03030, VAA_00329.

Compounds on the reference map, across all species:
Pyruvate; L-Alanine; D-Alanine; D-Alanyl-D-alanine; O-D-Alanyl-poly(ribitol phosphate); D-Alanyl-alanyl-poly(glycerolphosphate)

This pathway is D-Alanine metabolism - Vibrio anguillarum 775.
KEGG pathway van00473
Class: Metabolism > Metabolism of other amino acids

Related pathways:
Glycolysis / Gluconeogenesis; Alanine, aspartate and glutamate metabolism; Selenocompound metabolism; Cyanoamino acid metabolism; Peptidoglycan biosynthesis
